L-isoleucine degradation II in an organism or community that the file does not name
Subsystem of filtered-Reactions.tbl (DriesClose/Validation-PaRMMoSaHN), a genome-scale metabolic model of an organism or community that the file does not name. It holds 21 reactions and 8 genes.

- NAD + Ethanol ⇌ H+ + NADH + Acetaldehyde in the cytosol. Ethanol:NAD+ oxidoreductase (EC 1.1.1.1), encoded by HFBJIN_01535 or HFBJIN_08875 or HFBJIN_11365.
- NAD + Glycerol ⇌ H+ + NADH + D-Glyceraldehyde in the cytosol. Glycerol:NAD+ oxidoreductase (EC 1.1.1.1), encoded by HFBJIN_01535 or HFBJIN_08875 or HFBJIN_09995 or HFBJIN_11365 or HFBJIN_12605 or HFBJIN_20295.
- 2-Oxoglutarate + L-Leucine ⇌ L-Glutamate + 4MOP in the cytosol. L-Leucine:2-oxoglutarate aminotransferase (EC 2.6.1.42), encoded by HFBJIN_05660.
- 2-Oxoglutarate + L-Valine ⇌ L-Glutamate + 3-Methyl-2-oxobutanoate in the cytosol. L-Valine:2-oxoglutarate aminotransferase (EC 2.6.1.42), encoded by HFBJIN_05660.
- 2-Oxoglutarate + L-Isoleucine ⇌ L-Glutamate + 3MOP in the cytosol. L-Isoleucine:2-oxoglutarate aminotransferase (EC 2.6.1.42), encoded by HFBJIN_05660.
- H+ + 3MOP → CO2 + 2-Methylbutanal in the cytosol. (3S)-3-Methyl-2-oxopentanoate carboxy-lyase (EC 4.1.1.72), no gene assigned.
- NAD + Retinol ⇌ H+ + NADH + Retinal in the cytosol. Retinol:NAD+ oxidoreductase (EC 1.1.1.1), encoded by HFBJIN_01535 or HFBJIN_08875 or HFBJIN_11365.
- H+ + NADH + Propanal ⇌ NAD + Optal in the cytosol. Propane-1,3-diol:NAD+ 1-oxidoreductase (EC 1.1.1.1), encoded by HFBJIN_01535 or HFBJIN_08875 or HFBJIN_10130 or HFBJIN_11365.
- NAD + 2-phenylethanol ⇌ H+ + NADH + alpha-Tolualdehyde in the cytosol. Phenylethylalcohol:NAD+ oxidoreductase (EC 1.1.1.1), encoded by HFBJIN_01535 or HFBJIN_08875 or HFBJIN_11365.
- NAD + Tyrosol ⇌ H+ + NADH + 4-Hydroxyphenylacetaldehyde in the cytosol. 4-Hydroxyphenylethanol:NAD+ oxidoreductase (EC 1.1.1.1), encoded by HFBJIN_01535 or HFBJIN_08875 or HFBJIN_11365.
- NAD + 5beta-Cholestane-3alpha,7alpha,26-triol ⇌ H+ + NADH + 3alpha,7alpha-Dihydroxy-5beta-cholestan-26-al in the cytosol. rxn03282 (EC 1.1.1.1), encoded by HFBJIN_01535 or HFBJIN_08875 or HFBJIN_11365.
- NAD + 3,4-Dihydroxyphenylethyleneglycol ⇌ H+ + NADH + 3,4-Dihydroxymandelaldehyde in the cytosol. 3,4-Dihydroxyphenylethyleneglycol:NAD+ oxidoreductase (EC 1.1.1.1), encoded by HFBJIN_01535 or HFBJIN_08875 or HFBJIN_11365.
- NAD + Isoamyl alcohol ⇌ H+ + NADH + 3-Methylbutanal in the cytosol. 3-Methylbutanol:NAD(P) oxidoreductase (EC 1.1.1.1), encoded by HFBJIN_01535 or HFBJIN_08875 or HFBJIN_11365.
- NAD + 1-Naphthalenemethanol ⇌ H+ + NADH + 1-Naphthaldehyde in the cytosol. 1-hydroxymethylnaphthalene:NAD+ oxidoreductase (EC 1.1.1.1), encoded by HFBJIN_01535 or HFBJIN_08875 or HFBJIN_11365.
- NAD + (2-Naphthyl)methanol ⇌ H+ + NADH + 2-Naphthaldehyde in the cytosol. (2-naphthyl)methanol:NAD+ oxidoreductase (EC 1.1.1.1), encoded by HFBJIN_01535 or HFBJIN_08875 or HFBJIN_11365.
- H+ + NADH + Chloral hydrate → H2O + NAD + Trichloroethanol in the cytosol. Trichloroethanol:NAD+ oxidoreductase (EC 1.1.1.1), encoded by HFBJIN_01535 or HFBJIN_08875 or HFBJIN_11365.
- H+ + NADH + Aldophosphamide ⇌ NAD + Alcophosphamide in the cytosol. alcophosphamide:NAD+ oxidoreductase (EC 1.1.1.1), encoded by HFBJIN_01535 or HFBJIN_08875 or HFBJIN_11365.
- NAD + 2-Phenyl-1,3-propanediol monocarbamate ⇌ H+ + NADH + 3-Carbamoyl-2-phenylpropionaldehyde in the cytosol. 2-phenyl-1,3-propanediol monocarbamate:NAD+ oxidoreductase (EC 1.1.1.1), encoded by HFBJIN_01535 or HFBJIN_08875 or HFBJIN_11365.
- NAD + 4-Hydroxy-5-phenyltetrahydro-1,3-oxazin-2-one ⇌ H+ + NADH + 5-Phenyl-1,3-oxazinane-2,4-dione in the cytosol. 4-hydroxy-5-phenyltetrahydro-1,3-oxazin-2-one:NAD+ oxidoreductase (EC 1.1.1.1), encoded by HFBJIN_01535 or HFBJIN_08875 or HFBJIN_11365.
- NAD + trans-3-Chloro-2-propene-1-ol ⇌ H+ + NADH + 3-Chloroallyl aldehyde in the cytosol. trans-3-Chloro-2-propene-1-ol:NAD+ oxidoreductase (EC 1.1.1.1), encoded by HFBJIN_01535 or HFBJIN_08875 or HFBJIN_11365.
- NAD + cis-3-Chloro-2-propene-1-ol ⇌ H+ + NADH + cis-3-Chloroallyl aldehyde in the cytosol. cis-3-Chloro-2-propene-1-ol:NAD+ oxidoreductase (EC 1.1.1.1), encoded by HFBJIN_01535 or HFBJIN_08875 or HFBJIN_11365.